One subsystem of EMBL GEMs Olsenella umbonata KHGC19, a genome-scale metabolic model of Olsenella umbonata KHGC19: 6 reactions and 3 genes.
The model file names no subsystems; reactions are grouped by the subsystem or pathway that their identifiers have in BiGG, VMH, KEGG or MetaCyc, so a group may be only a fragment of its pathway.

1. Arabinose reductase, EC 1.1.1.2, 1.1.1.21
   L-Arabinose + H+ + Nicotinamide adenine dinucleotide phosphate - reduced <-> Nicotinamide adenine dinucleotide phosphate + L Arabinitol  (cytosol)
   Genes: WP_078687697.1

2. Beta glucosidase  cellobiose, EC 3.2.1.21, 3.2.1.74
   H2O + Cellobiose -> 2 D-Glucose  (extracellular space)
   Genes: WP_091007795.1

3. Beta glucosidase  methyl alpha D glucoside, EC 3.2.1.21
   H2O + Alpha Methyl D glucoside -> D-Glucose + Methanol  (extracellular space)
   Genes: WP_091007795.1

4. Beta glucosidase, EC 3.2.1.21
   H2O + Beta Methylglucoside -> D-Glucose + Methanol  (extracellular space)
   Genes: WP_091007795.1

5. Glyoxalate carboligase, EC 4.1.1.47
   2 Glyoxylate + H+ -> CO2 + 2 Hydroxy 3 oxopropanoate  (cytosol)

6. 2 hydroxy 3 oxopropionate reductase  NAD, EC 1.1.1, 1.1.1.60
   (R)-Glycerate + Nicotinamide adenine dinucleotide <-> H+ + Nicotinamide adenine dinucleotide - reduced + 2 Hydroxy 3 oxopropanoate  (cytosol)
   Genes: WP_091007353.1

Genes: WP_078687697.1, WP_091007795.1, WP_091007353.1

Subsystem: Carbohydrates and related molecules